Amino sugar and nucleotide sugar metabolism - Amycolatopsis mediterranei RB
KEGG pathway amz00520
Organism: Amycolatopsis mediterranei RB (Prokaryotes > Bacteria > Actinomycetota > Amycolatopsis)
Projected from a reference pathway through KEGG orthologs, so not all of it need apply to this organism.
Class: Metabolism > Glycan biosynthesis and metabolism

UDP-MurNAc biosynthesis, Fru-6P => UDP-MurNAc (module M00995, complete in this genome):
Step 1: D-Fructose 6-phosphate => D-Glucosamine 6-phosphate. L-Glutamine + D-Fructose 6-phosphate <=> L-Glutamate + D-Glucosamine 6-phosphate (R00768, EC 2.6.1.16). Catalysed by glutamine---fructose-6-phosphate transaminase (isomerizing): glmS (B737_7322), glmS (B737_0735), glmD (B737_8454).
Step 2: D-Glucosamine 6-phosphate <=> alpha-D-Glucosamine 1-phosphate. alpha-D-Glucosamine 1-phosphate <=> D-Glucosamine 6-phosphate (R02060, EC 5.4.2.10). Catalysed by phosphoglucosamine mutase: glmM (B737_0728).
Step 3: alpha-D-Glucosamine 1-phosphate => N-Acetyl-alpha-D-glucosamine 1-phosphate. Acetyl-CoA + alpha-D-Glucosamine 1-phosphate <=> CoA + N-Acetyl-alpha-D-glucosamine 1-phosphate (R05332, EC 2.3.1.157). Catalysed by bifunctional UDP-N-acetylglucosamine pyrophosphorylase / glucosamine-1-phosphate N-acetyltransferase: glmU (B737_8108).
Step 4: N-Acetyl-alpha-D-glucosamine 1-phosphate => UDP-N-acetyl-alpha-D-glucosamine. UTP + N-Acetyl-alpha-D-glucosamine 1-phosphate <=> Diphosphate + UDP-N-acetyl-alpha-D-glucosamine (R00416, EC 2.7.7.23). Catalysed by bifunctional UDP-N-acetylglucosamine pyrophosphorylase / glucosamine-1-phosphate N-acetyltransferase: glmU.
Step 5: UDP-N-acetyl-alpha-D-glucosamine => UDP-N-acetyl-3-(1-carboxyvinyl)-D-glucosamine. Phosphoenolpyruvate + UDP-N-acetyl-alpha-D-glucosamine <=> UDP-N-acetyl-3-(1-carboxyvinyl)-D-glucosamine + Orthophosphate (R00660, EC 2.5.1.7). Catalysed by UDP-N-acetylglucosamine 1-carboxyvinyltransferase: murA (B737_7653).
Step 6: UDP-N-acetyl-3-(1-carboxyvinyl)-D-glucosamine => UDP-N-acetylmuramate. UDP-N-acetylmuramate + NAD+ <=> UDP-N-acetyl-3-(1-carboxyvinyl)-D-glucosamine + NADH + H+ (R03191, EC 1.3.1.98). Catalysed by UDP-N-acetylmuramate dehydrogenase: murB (B737_0451). Alternatively: UDP-N-acetylmuramate + NADP+ <=> UDP-N-acetyl-3-(1-carboxyvinyl)-D-glucosamine + NADPH + H+ (R03192, EC 1.3.1.98). Catalysed by UDP-N-acetylmuramate dehydrogenase: murB.

GDP-D-Rha4N biosynthesis, Fru-6P => GDP-D-Rha4N (module M01006, complete in this genome):
Step 1: D-Fructose 6-phosphate <=> D-Mannose 6-phosphate. D-Mannose 6-phosphate <=> D-Fructose 6-phosphate (R00772, EC 5.3.1.8). Catalysed by mannose-6-phosphate isomerase: manA (B737_1585), manA (B737_7893).
Step 2: D-Mannose 6-phosphate <=> D-Mannose 1-phosphate (R01818, EC 5.4.2.8). Catalysed by phosphomannomutase: manB (B737_7896), B737_0904.
Step 3: D-Mannose 1-phosphate <=> GDP-mannose. GTP + D-Mannose 1-phosphate <=> Diphosphate + GDP-mannose (R00885, EC 2.7.7.13). Catalysed by mannose-1-phosphate guanylyltransferase: B737_1013.
Step 4: GDP-mannose => GDP-4-dehydro-6-deoxy-D-mannose. GDP-mannose <=> GDP-4-dehydro-6-deoxy-D-mannose + H2O (R00888, EC 4.2.1.47). Catalysed by GDPmannose 4,6-dehydratase: gmd (B737_0113).
Step 5: GDP-4-dehydro-6-deoxy-D-mannose => GDP-4-amino-4,6-dideoxy-alpha-D-mannose. GDP-4-amino-4,6-dideoxy-alpha-D-mannose + 2-Oxoglutarate <=> GDP-4-dehydro-6-deoxy-D-mannose + L-Glutamate (R10460, EC 2.6.1.102). Catalysed by perosamine synthetase: B737_0205.

UDP-Gal biosynthesis, Gal => UDP-Gal (module M00554, complete in this genome):
Step 1: alpha-D-Galactose => alpha-D-Galactose 1-phosphate. ATP + alpha-D-Galactose <=> ADP + alpha-D-Galactose 1-phosphate (R01092, EC 2.7.1.6). Catalysed by galactokinase: galK (B737_2389).
Step 2: alpha-D-Galactose 1-phosphate <=> UDP-alpha-D-galactose. UDP-glucose + alpha-D-Galactose 1-phosphate <=> D-Glucose 1-phosphate + UDP-alpha-D-galactose (R00955, EC 2.7.7.12). Catalysed by UDPglucose--hexose-1-phosphate uridylyltransferase: galT (B737_8203).

UDP-Galf biosynthesis, UDP-Glc => UDP-Galf (module M01004, complete in this genome):
Step 1: UDP-glucose <=> UDP-alpha-D-galactose (R00291, EC 5.1.3.2). Catalysed by UDP-glucose 4-epimerase: galE (B737_2388), galE (B737_4923), galE (B737_5384), galE (B737_0468), galE (B737_0198).
Step 2: UDP-alpha-D-galactose <=> UDP-alpha-D-galactofuranose (R00505, EC 5.4.99.9). Catalysed by UDP-galactopyranose mutase: glf (B737_0220).

UDP-Glc biosynthesis, Glc => UDP-Glc (module M00549, partly present):
Step 1: alpha-D-Glucose => alpha-D-Glucose 6-phosphate. ATP + alpha-D-Glucose <=> ADP + alpha-D-Glucose 6-phosphate (R01786, EC 2.7.1.2). Catalysed by glucokinase: glk (B737_6933), glk (B737_2425). Alternatively: Polyphosphate + alpha-D-Glucose <=> Polyphosphate + alpha-D-Glucose 6-phosphate (R02189, EC 2.7.1.63). Catalysed by polyphosphate glucokinase: ppgK (B737_2575).
Step 2: alpha-D-Glucose 6-phosphate <=> D-Glucose 1-phosphate. Reaction R00959. No gene is listed for this step.
Step 3: D-Glucose 1-phosphate <=> UDP-glucose. UTP + D-Glucose 1-phosphate <=> Diphosphate + UDP-glucose (R00289, EC 2.7.7.9). Catalysed by UTP--glucose-1-phosphate uridylyltransferase: galU (B737_8184).

Further reactions:
* 1,6-Anhydro-N-acetyl-beta-muramate => N-Acetylmuramic acid 6-phosphate. ATP + 1,6-Anhydro-N-acetyl-beta-muramate + H2O <=> ADP + N-Acetylmuramic acid 6-phosphate (R12755, EC 2.7.1.170). Catalysed by anhydro-N-acetylmuramic acid kinase: anmK (B737_1892).
* UDP-glucose => UDP-glucuronate. UDP-glucose + H2O + 2 NAD+ <=> UDP-glucuronate + 2 NADH + 2 H+ (R00286, EC 1.1.1.22). Catalysed by UDPglucose 6-dehydrogenase: ugd (B737_4218), ugd (B737_0103).
* UDP-N-acetyl-alpha-D-glucosamine <=> UDP-N-acetyl-D-mannosamine (R00420, EC 5.1.3.14). Catalysed by UDP-N-acetylglucosamine 2-epimerase (non-hydrolysing): wecB (B737_0749), wecB (B737_7293), wecB (B737_8775).
* Chitin => N-Acetyl-D-glucosamine. Chitin + H2O <=> N-Acetyl-D-glucosamine + Chitin (R01206, EC 3.2.1.14). Catalysed by chitinase: B737_2441, B737_6962, B737_4989, B737_7407, B737_0273.
* N-Acetyl-D-glucosamine 6-phosphate => D-Glucosamine 6-phosphate. N-Acetyl-D-glucosamine 6-phosphate + H2O <=> D-Glucosamine 6-phosphate + Acetate (R02059, EC 3.5.1.25). Catalysed by N-acetylglucosamine-6-phosphate deacetylase: nagA (B737_8984).
* N-Acetyl-D-glucosamine => N-Acetyl-D-glucosamine 6-phosphate. Protein N(pi)-phospho-L-histidine + N-Acetyl-D-glucosamine <=> Protein histidine + N-Acetyl-D-glucosamine 6-phosphate (R05199, EC 2.7.1.193). Catalysed by sugar PTS system EIIA component: nagE (B737_2701); N-acetylglucosamine PTS system EIICBA or EIICB component: nagE (B737_2698).
* Chitosan => D-Glucosaminide. Chitosan + H2O <=> D-Glucosaminide + Chitosan (R02833, EC 3.2.1.132). Catalysed by chitosanase: B737_6884.
* D-Glucosaminide => D-Glucosamine. D-Glucosamine + D-Glucosaminide <=> D-Glucosaminide + H2O (R01966, EC 3.2.1.165). Catalysed by exo-1,4-beta-D-glucosaminidase: B737_6008, B737_3381, B737_5007.
* Chitin => Chitobiose. Chitin + H2O <=> Chitobiose + Chitin (R02334, EC 3.2.1.14). Catalysed by chitinase: B737_2441, B737_6962, B737_4989, B737_7407, B737_0273.
* Chitobiose => N-Acetyl-D-glucosamine. Chitobiose + H2O <=> 2 N-Acetyl-D-glucosamine (R00022, EC 3.2.1.52). Catalysed by beta-N-acetylhexosaminidase: nagZ (B737_4313), B737_8676, B737_8004; hexosaminidase: nagZ (B737_3278), B737_5006, B737_5985, B737_6576, B737_8139.
* N-Acetylmuramic acid 6-phosphate <=> N-Acetyl-D-glucosamine 6-phosphate. (R)-Lactate + N-Acetyl-D-glucosamine 6-phosphate <=> N-Acetylmuramic acid 6-phosphate + H2O (R08555, EC 4.2.1.126). Catalysed by N-acetylmuramic acid 6-phosphate etherase: murQ (B737_8680).
* N-Acetylmuramate => N-Acetylmuramic acid 6-phosphate. N-Acetylmuramate + Protein N(pi)-phospho-L-histidine <=> N-Acetylmuramic acid 6-phosphate + Protein histidine (R08559, EC 2.7.1.192). Catalysed by sugar PTS system EIIA component: nagE.
* alpha-D-Glucose 6-phosphate <=> beta-D-Fructose 6-phosphate (R02740, EC 5.3.1.9). Catalysed by glucose-6-phosphate isomerase: pgi (B737_2780).
* alpha-D-Glucose 6-phosphate <=> D-Fructose 6-phosphate (R13199, EC 5.3.1.9). Catalysed by glucose-6-phosphate isomerase: pgi.
* D-Glucose 1-phosphate <=> ADP-glucose. ATP + D-Glucose 1-phosphate <=> Diphosphate + ADP-glucose (R00948, EC 2.7.7.27). Catalysed by glucose-1-phosphate adenylyltransferase: glgC (B737_4408).
* D-Glucose 1-phosphate <=> CDP-glucose. CTP + D-Glucose 1-phosphate <=> Diphosphate + CDP-glucose (R00956, EC 2.7.7.33). Catalysed by glucose-1-phosphate cytidylyltransferase: rfbF (B737_0567).
* UDP-glucose => UDP-6-sulfoquinovose. UDP-glucose + Sulfite <=> UDP-6-sulfoquinovose + H2O (R05775, EC 3.13.1.1). Catalysed by UDP-sulfoquinovose synthase: qdb (B737_4921).
* 1,4-beta-D-Xylan => D-Xylose. D-Xylose + 1,4-beta-D-Xylan <=> 1,4-beta-D-Xylan + H2O (R01433, EC 3.2.1.37). Catalysed by xylan 1,4-beta-xylosidase: B737_6321.
* UDP-L-arabinose <=> UDP-L-arabinofuranose (R09009, EC 5.4.99.9). Catalysed by UDP-galactopyranose mutase: glf.
* Arabinan => L-Arabinose. Arabinan + H2O <=> Arabinan + L-Arabinose (R01762, EC 3.2.1.55). Catalysed by alpha-L-arabinofuranosidase: abfA (B737_7373); arabinoxylan arabinofuranohydrolase: B737_3250; non-reducing end alpha-L-arabinofuranosidase: abfA (B737_3256), abfA (B737_3491), abfA (B737_3492), abfA (B737_3035), abfA (B737_1695), abfA (B737_3946).
* D-Mannose => D-Mannose 6-phosphate. Protein N(pi)-phospho-L-histidine + D-Mannose <=> Protein histidine + D-Mannose 6-phosphate (R02630, EC 2.7.1.191). Catalysed by mannose PTS system EIIA component: manX (B737_1363).
* GDP-mannose => GDP-D-mannuronate. GDP-mannose + H2O + 2 NAD+ <=> GDP-D-mannuronate + 2 NADH + 2 H+ (R00880, EC 1.1.1.132). Catalysed by GDP-mannose 6-dehydrogenase: algD (B737_0546).
* D-Fructose => D-Fructose 6-phosphate. ATP + D-Fructose <=> ADP + D-Fructose 6-phosphate (R00760, EC 2.7.1.4). Catalysed by fructokinase: scrK (B737_8299).
* D-Glucose => alpha-D-Glucose 6-phosphate. Protein N(pi)-phospho-L-histidine + D-Glucose <=> Protein histidine + alpha-D-Glucose 6-phosphate (R02738, EC 2.7.1.199). Catalysed by sugar PTS system EIIA component: nagE.

Modules complete in this genome:
* UDP-Gal biosynthesis, Gal => UDP-Gal (M00554)
* UDP-GlcNAc biosynthesis, prokaryotes, Fru-6P => UDP-GlcNAc (M00909)
* UDP-MurNAc biosynthesis, Fru-6P => UDP-MurNAc (M00995)
* GDP-D-Rha4N biosynthesis, Fru-6P => GDP-D-Rha4N (M01006)
* UDP-Galf biosynthesis, UDP-Glc => UDP-Galf (M01004)
* GDP-Man biosynthesis, Fru-6P => GDP-Man (M01000)
